Purine metabolism in Nocardia terpenica
Subsystem of 455432.5 (emmamglass/ProbioticsAndWomensHealth), a genome-scale metabolic model of Nocardia terpenica. It holds 95 reactions and 193 genes.
The model file names no subsystems; reactions are grouped by the subsystem or pathway that their identifiers have in BiGG, VMH, KEGG or MetaCyc, so a group may be only a fragment of its pathway.
Identifiers like sil:SPO3455 are KEGG genes, often of other species, which seem to stand in for this genome's matching genes.

1. Adenylate Cyclase, Nucleus (rxn35429_c), EC 4.6.1.1
   ATP -> PPi + H+ + cAMP  (cytosol)
   Genes: sil:SPO3455 or oxy:HCG48_15465 or nog:GKE62_09715 or fri:FraEuI1c_6737 or ntp:CRH09_38595 or sfh:SFHH103_06808 or ter:Tery_3412 or len:LEP3755_10520 or same:SAMCFNEI73_pA0217 or emx:FKV68_21460 or ntp:CRH09_23330 or oni:Osc7112_3985 or ntp:CRH09_00150 or ntp:CRH09_18110 or mjl:Mjls_1262 or mmic:RN08_1798 or lbo:LBWT_16550 or bof:FQV39_14950 or rrs:RoseRS_1638 or arp:NIES39_E02730 or aba:Acid345_2395 or fre:Franean1_6440 or moc:BB934_28650 or sok:D0B54_19505 or beba:BWI17_10595 or rhz:RHPLAN_22740 or rbm:TEF_07415 or lfs:HFV01_24045 or ntp:CRH09_13645 or rhl:LPU83_pLPU83d0820 or ntp:CRH09_34090 or rop:ROP_18990

2. Adenosine 3',5'-Phosphate 5'-Nucleotidohydrolase, Nucleus (rxn35432_c), EC 3.1.4.17, 3.1.4.53
   H2O + cAMP -> AMP + H+  (cytosol)
   Genes: rfs:C1I64_15250 or ntp:CRH09_04370 or fsy:FsymDg_3445 or ntp:CRH09_11305 or ccoh:SAMEA4530647_0482 or sami:SAMIE_1025460 or ntp:CRH09_06865 or ntp:CRH09_34615

3. Guanylate Cyclase, Nucleus (rxn35443_c), EC 4.6.1.1, 4.6.1.2
   GTP -> cGMP + PPi + H+  (cytosol)
   Genes: sil:SPO3455 or oxy:HCG48_15465 or nog:GKE62_09715 or fri:FraEuI1c_6737 or ntp:CRH09_38595 or sfh:SFHH103_06808 or ter:Tery_3412 or len:LEP3755_10520 or same:SAMCFNEI73_pA0217 or emx:FKV68_21460 or ntp:CRH09_23330 or oni:Osc7112_3985 or ntp:CRH09_00150 or ntp:CRH09_18110 or mjl:Mjls_1262 or mmic:RN08_1798 or lbo:LBWT_16550 or bof:FQV39_14950 or rrs:RoseRS_1638 or arp:NIES39_E02730 or aba:Acid345_2395 or fre:Franean1_6440 or moc:BB934_28650 or sok:D0B54_19505 or beba:BWI17_10595 or rhz:RHPLAN_22740 or rbm:TEF_07415 or lfs:HFV01_24045 or ntp:CRH09_13645 or rhl:LPU83_pLPU83d0820 or ntp:CRH09_34090 or rop:ROP_18990

4. Phosphoribosylaminoimidazole-Succinocarboxamide Synthetase (rxn37546_c), EC 6.3.2.6
   L-Aspartate + 5'-Phosphoribosyl-4-carboxy-5-aminoimidazole + ATP -> SAICAR + ADP + Phosphate + 2 H+  (cytosol)
   Genes: pra:PALO_01055 or ntp:CRH09_09835 or ntp:CRH09_08305

5. 6-N-(1,2-Dicarboxyethyl)Amp Amp-Lyase (rxn35698_c), EC 4.3.2.2
   SAICAR <-> Fumarate + AICAR  (cytosol)
   Genes: ntp:CRH09_08330 or splu:LK06_002835 or ntp:CRH09_03665

6. 6-N-(1,2-dicarboxyethyl)AMP AMP-lyase (rxn27708_c), EC 4.3.2.2
   Adenylosuccinate <-> AMP + Fumarate  (cytosol)
   Genes: ntp:CRH09_08330 or splu:LK06_002835 or ntp:CRH09_03665

7. 10-Formyltetrahydrofolate:5'-phosphoribosyl-5-amino-4- (rxn27692_c), EC 2.1.2.3
   10-Formyltetrahydrofolate + AICAR <-> Tetrahydrofolate + FAICAR  (cytosol)
   Genes: ntp:CRH09_35590

8. Phosphoribosylglycinamide Formyltransferase (rxn32750_c), EC 2.1.2.2
   10-Formyltetrahydrofolate + GAR <-> H+ + Tetrahydrofolate + N-Formyl-GAR  (cytosol)
   Genes: ntp:CRH09_35595 or ssan:NX02_14290

9. Phosphoribosylformylglycinamidine Synthase (rxn32174_c), EC 6.3.5.3
   N-Formyl-GAR + H2O + ATP + L-Glutamine -> 5'-Phosphoribosylformylglycinamidine + ADP + Phosphate + L-Glutamate + H+  (cytosol)
   Genes: tnr:Thena_1233 or taci:TDSAC_1210 or hco:LOKO_01542

10. Phosphoribosylformylglycinamidine Cyclo-Ligase (rxn32851_c), EC 6.3.3.1
   ATP + 5'-Phosphoribosylformylglycinamidine <-> AIR + ADP + Phosphate + H+  (cytosol)
   Genes: ntp:CRH09_03810

11. 5-Amino-1-(5-Phospho-D-Ribosyl)Imidazole:Carbon-Dioxide Ligase (Adp-Forming) (rxn05114_c), EC 6.3.4.18
   ATP + H2CO3 + AIR -> 5-phosphoribosyl-5-carboxyaminoimidazole + ADP + Phosphate + 2 H+  (cytosol)
   Genes: ntp:CRH09_06595

12. 1-(5-Phospho-D-ribosyl)-5-amino-4-imidazolecarboxylate carboxy-lyase (rxn33097_c), EC 4.1.1.21
   H+ + 5'-Phosphoribosyl-4-carboxy-5-aminoimidazole <-> CO2 + AIR  (cytosol)

13. IMP 1,2-hydrolase (decyclizing) (rxn30710_c), EC 2.1.2.3, 3.5.4.10
   FAICAR -> H2O + IMP  (cytosol)
   Genes: micg:GJV80_09660 or ntp:CRH09_35590

14. 5'-AMP nucleotidase (rxn30907_c), EC 3.1.3.5, 3.1.3.99
   IMP + H2O <-> Phosphate + Inosine  (cytosol)
   Genes: aja:AJAP_41355 or avi:Avi_3711 or ntp:CRH09_16345 or chon:NIES4102_28020 or bana:BARAN1_0251

15. Adenosine Deaminase (rxn31942_c), EC 3.5.4.4
   H2O + H+ + Adenosine <-> NH3 + Inosine  (cytosol)
   Genes: ntp:CRH09_01320 or ntp:CRH09_06355

16. Inosinase (rxn37600_c), EC 3.2.2.1, 3.2.2.2
   H2O + Inosine <-> HYXN + beta-D-Ribofuranose  (cytosol)
   Genes: noz:DMB37_15555 or ntp:CRH09_21295 or phh:AFB00_30035

17. Inosine:Phosphate Alpha-D-Ribosyltransferase (rxn01358_c), EC 2.4.2.1, 2.4.2.15
   HYXN + Ribose 1-phosphate -> Inosine + Phosphate  (cytosol)
   Genes: ntp:CRH09_06395

18. Deoxyinosine:orthophosphate ribosyltransferase (rxn01985_c), EC 2.4.2.1, 2.4.2.4
   HYXN + deoxyribose-1-phosphate -> Deoxyinosine + Phosphate  (cytosol)
   Genes: ntp:CRH09_06395

19. Deoxyadenosine Aminohydrolase (rxn32204_c), EC 3.5.4.4
   H2O + H+ + Deoxyadenosine <-> NH3 + Deoxyinosine  (cytosol)
   Genes: ntp:CRH09_01320 or ntp:CRH09_06355

20. Hypoxanthine:Nad+ Oxidoreductase (rxn32917_c), EC 1.17.1.4
   H2O + NAD + HYXN <-> NADH + H+ + XAN  (cytosol)
   Genes: ntp:CRH09_25955 or ntp:CRH09_25950 or bcl:ABC3744 or bsu:BSU32510 or gpo:GPOL_c16980 or ntp:CRH09_25960 or hoh:Hoch_5969

21. Xanthosine:Orthophosphate Ribosyltransferase (rxn33382_c), EC 2.4.2.-, 2.4.2.1
   XAN + Ribose 1-phosphate -> Xanthosine + Phosphate  (cytosol)
   Genes: ntp:CRH09_06395

22. RXN0-363 (rxn32246_c), EC 3.2.2.1, 3.2.2.8
   H2O + Xanthosine <-> D-Ribose + XAN  (cytosol)
   Genes: noz:DMB37_15555 or ntp:CRH09_21295 or phh:AFB00_30035

23. Xanthine Dehydrogenase (rxn31779_c), EC 1.1.1.204, 1.17.1.4
   H2O + NAD + XAN <-> NADH + H+ + Urate  (cytosol)
   Genes: ntp:CRH09_25955 or ntp:CRH09_25950 or bcl:ABC3744 or bsu:BSU32510 or gpo:GPOL_c16980 or ntp:CRH09_25960 or hoh:Hoch_5969

24. Urate,Nadh:Oxygen Oxidoreductase (5-Hydroxyisourate Forming) (rxn16356_c), EC 1.14.13.113
   Urate + NADH + O2 + H+ -> 5-Hydroxyisourate + H2O + NAD  (cytosol)
   Genes: kgy:EHF36_08190 or xbv:XBW1_4476 or nad:NCTC11293_05262 or shy:SHJG_8508 or ntp:CRH09_33975 or fri:FraEuI1c_3814 or gmr:GmarT_00540 or sesp:BN6_60120 or bfd:NCTC4823_00228 or mbd:MEBOL_006714 or amn:RAM_36440 or nah:F5544_12890

25. Hydroxyisourate Hydrolase (rxn35444_c), EC 3.5.2.17
   H2O + 5-Hydroxyisourate <-> 5-Hydroxy-2-oxo-4-ureido-2,5-dihydro-1H-imidazole-5-carboxylate + H+  (cytosol)
   Genes: ntp:CRH09_09395 or ntp:CRH09_37270

26. Allantoin Synthetase (rxn35436_c), EC 4.1.1.-
   H+ + 5-Hydroxy-2-oxo-4-ureido-2,5-dihydro-1H-imidazole-5-carboxylate -> Allantoin + CO2  (cytosol)
   Genes: ntp:CRH09_02790 or ntp:CRH09_09390 or ntp:CRH09_37275

27. (S)(+)-Allantoin racemase (rxn02761_c), EC 5.1.99.3
   Allantoin <-> (R)-Allantoin  (cytosol)
   Genes: ntp:CRH09_25430

28. URATE-OXIDASE-RXN (rxn35447_c), EC 1.7.3.3
   H2O + O2 + Urate -> H2O2 + 5-Hydroxyisourate  (cytosol)
   Genes: ntp:CRH09_28995 or ntp:CRH09_09400

29. Xmp:Pyrophosphate Phosphoribosyltransferase (rxn33365_c), EC 2.4.2.22, 2.4.2.8
   PRPP + XAN -> PPi + H+ + XMP  (cytosol)
   Genes: lap:ACP90_12135 or ntp:CRH09_02825

30. Xanthosine 5'-Phosphate Phosphohydrolase (rxn33762_c), EC 3.1.3.5
   H2O + XMP -> Phosphate + Xanthosine  (cytosol)
   Genes: aja:AJAP_41355 or avi:Avi_3711 or ntp:CRH09_16345 or chon:NIES4102_28020 or bana:BARAN1_0251

31. IMP dehydrogenase (rxn27944_c), EC 1.1.1.205
   H2O + NAD + IMP <-> NADH + H+ + XMP  (cytosol)
   Genes: ntp:CRH09_16695 or cau:Caur_0616 or paby:Ga0080574_TMP4507 or mpi:Mpet_2358 or ery:CP97_08085 or pth:PTH_0801 or ntp:CRH09_05980 or nfr:ERS450000_03219

32. Gmp Synthetase (rxn27919_c), EC 6.3.4.1, 6.3.5.2
   ATP + NH3 + XMP -> PPi + AMP + 3 H+ + GMP  (cytosol)
   Genes: ntp:CRH09_05990

33. Guanylate Kinase (rxn32176_c), EC 2.7.4.8
   ATP + H+ + GMP <-> ADP + GDP  (cytosol)
   Genes: ntp:CRH09_27535 or ntp:CRH09_22450 or pvn:A7sIIA15_03470 or plim:PHILAsVB114_03325

34. 5'-AMP nucleotidase (rxn30908_c), EC 3.1.3.5
   H2O + GMP <-> Phosphate + Guanosine  (cytosol)
   Genes: aja:AJAP_41355 or avi:Avi_3711 or ntp:CRH09_16345 or chon:NIES4102_28020 or bana:BARAN1_0251

35. Guanosine ribohydrolase (rxn15229_c), EC 3.2.2.1
   H2O + Guanosine <-> Guanine + beta-D-Ribofuranose  (cytosol)
   Genes: noz:DMB37_15555 or ntp:CRH09_21295 or phh:AFB00_30035

36. Deoxyguanosine:orthophosphate ribosyltransferase (rxn01446_c), EC 2.4.2.1, 2.4.2.4
   Guanine + deoxyribose-1-phosphate -> Deoxyguanosine + Phosphate  (cytosol)
   Genes: ntp:CRH09_06395

37. dGTP triphosphohydrolase (rxn01352_c), EC 3.1.5.1
   H2O + dGTP <-> Deoxyguanosine + H+ + Triphosphate  (cytosol)
   Genes: ntp:CRH09_11050

38. Purine Nucleoside Phosphorylase (rxn30189_c), EC 2.4.2.1, 2.4.2.15
   Guanine + Ribose 1-phosphate -> Guanosine + Phosphate  (cytosol)
   Genes: ntp:CRH09_06395

39. Diphosphate 5-Phospho-Alpha-D-Ribosyltransferase (rxn32386_c), EC 2.4.2.22, 2.4.2.7, 2.4.2.8
   PRPP + Guanine -> PPi + H+ + GMP  (cytosol)
   Genes: lap:ACP90_12135 or ntp:CRH09_22885 or syf:Synpcc7942_2454 or ntp:CRH09_02825

40. Guanine Deaminase (rxn33256_c), EC 3.5.4.3
   H2O + H+ + Guanine -> NH3 + XAN  (cytosol)
   Genes: snr:SNOUR_36115

41. N-Ribosyladenine Ribohydrolase (rxn37586_c), EC 3.2.2.1, 3.2.2.7
   H2O + Adenosine <-> Adenine + beta-D-Ribofuranose  (cytosol)
   Genes: noz:DMB37_15555 or ntp:CRH09_21295 or phh:AFB00_30035

42. Purine Nucleoside Phosphorylase (rxn30188_c), EC 2.4.2.1
   Adenosine + Phosphate <-> Adenine + Ribose 1-phosphate  (cytosol)
   Genes: ntp:CRH09_06395

43. Deoxyadenosine:orthophosphate ribosyltransferase (rxn01859_c), EC 2.4.2.1
   Adenine + deoxyribose-1-phosphate -> Deoxyadenosine + Phosphate  (cytosol)
   Genes: ntp:CRH09_06395

44. Amp Phosphoribohydrolase (rxn15018_c), EC 3.2.2.4
   H2O + AMP <-> alpha-D-Ribose 5-phosphate + Adenine  (cytosol)
   Genes: pmu:PM0475 or ntp:CRH09_20705

45. ADENPRIBOSYLTRAN-RXN (rxn38024_c), EC 2.4.2.7, 2.4.2.8
   PRPP + Adenine -> PPi + AMP + H+  (cytosol)
   Genes: ntp:CRH09_22885 or syf:Synpcc7942_2454 or ntp:CRH09_02825

46. Adenine aminohydrolase (rxn00926_c), EC 3.5.4.2
   H2O + H+ + Adenine <-> NH3 + HYXN  (cytosol)
   Genes: maqu:Maq22A_c10520

47. Hypoxanthine Phosphoribosyltransferase (rxn32969_c), EC 2.4.2.8
   PRPP + HYXN -> PPi + H+ + IMP  (cytosol)
   Genes: ntp:CRH09_02825

48. ADENYLOSUCCINATE-SYNTHASE-RXN (rxn27686_c), EC 6.3.4.4
   GTP + L-Aspartate + IMP -> Phosphate + GDP + 2 H+ + Adenylosuccinate  (cytosol)
   Genes: ntp:CRH09_37870

49. GMP synthase (rxn38134_c), EC 6.3.5.2
   H2O + ATP + L-Glutamine + XMP -> PPi + AMP + L-Glutamate + 3 H+ + GMP  (cytosol)
   Genes: ntp:CRH09_05990

50. Sulfate Adenylyltransferase (rxn33490_c), EC 2.7.7.4
   APS + PPi -> Sulfate + ATP  (cytosol)
   Genes: aol:S58_11700 or ntp:CRH09_12415 or maqu:Maq22A_c18930 or ntp:CRH09_12420 or alus:STSP2_00020 or nio:NITINOP_1277 or gak:X907_0578 or dvn:HQ394_03370 or kna:B0W47_02390 or ntp:CRH09_10750 or ntp:CRH09_10755 or rpa:RPA0753 or brc:BCCGELA001_32535

51. Adenylylsulfate Kinase (rxn27688_c), EC 2.7.1.25
   ATP + APS <-> 3-phosphoadenylylsulfate + ADP + H+  (cytosol)
   Genes: aol:S58_11700 or ntp:CRH09_12420 or alus:STSP2_00020 or nio:NITINOP_1277 or gak:X907_0578 or dvn:HQ394_03370 or kna:B0W47_02390 or now:GBF35_34415 or rpa:RPA0753 or brc:BCCGELA001_32535

52. 3.6.4.9-RXN (rxn38233_c), EC 3.6.1.15, 3.6.1.3, 3.6.1.5
   H2O + ATP -> ADP + Phosphate + H+  (cytosol)
   Genes: rmuc:FOB66_20980 or rub:GBA63_18945 or nca:Noca_3746 or abt:ABED_0456 or ntp:CRH09_34780 or gps:C427_1952 or bcm:Bcenmc03_4777 or lfp:Y981_01885 or aaxa:NCTC10138_00241 or nga:Ngar_c22130 or ntp:CRH09_21125 or pdx:Psed_6401 or mre:K649_01125

53. Allantoinase (rxn19141_c), EC 3.5.2.5
   (S)-(+)-allantoin + H2O -> Allantoate + H+  (cytosol)
   Genes: nod:FOH10_27145 or ntp:CRH09_25445

54. Allantoate Amidinohydrolase (rxn35433_c), EC 3.5.3.4
   H2O + Allantoate <-> Ureidoglycolate + Urea  (cytosol)
   Genes: ntp:CRH09_09365 or ntp:CRH09_25440

55. P1,P4-Bis(5'-nucleosyl)-tetraphosphate nucleotidohydrolase (rxn02020_c), EC 3.6.1.17
   XppppX + H2O -> XMP + XTP + H+  (cytosol)
   Genes: tuz:TUZN_2151 or lbr:LVIS_1780

56. XTP pyrophosphohydrolase (rxn01962_c), EC 3.6.1.-, 3.6.1.19, 3.6.1.66
   XTP + H2O -> PPi + 2 H+ + XMP  (cytosol)
   Genes: cst:CLOST_0588 or hadh:FRZ61_49710 or ntp:CRH09_34650 or ntp:CRH09_07285 or noh:G5V57_13955

57. Bis(5'-Nucleosyl)-Tetraphosphatase (Asymmetrical) (rxn32324_c), EC 3.6.1.17
   GppppG + H2O -> GMP + GTP + H+  (cytosol)
   Genes: tuz:TUZN_2151 or lbr:LVIS_1780

58. ATP:IDP phosphotransferase (rxn33573_c), EC 2.7.4.6
   ATP + IDP <-> ADP + ITP  (cytosol)
   Genes: lff:LBFF_1100 or ntp:CRH09_10085

59. Inosine 5'-triphosphate pyrophosphohydrolase (rxn32148_c), EC 3.6.1.-, 3.6.1.19, 3.6.1.8
   H2O + ITP -> PPi + 2 H+ + IMP  (cytosol)
   Genes: cst:CLOST_0588 or hadh:FRZ61_49710 or ntp:CRH09_34650 or ntp:CRH09_07285 or noh:G5V57_13955

60. ATP:ADP phosphatransferase (rxn14393_c)
   ->
   Genes: lff:LBFF_1100 or ntp:CRH09_10085 Closed in the default model.

61. Gdp Phosphotransferase (rxn33024_c), EC 2.7.4.6
   ATP + GDP <-> ADP + GTP  (cytosol)
   Genes: lff:LBFF_1100 or ntp:CRH09_10085

62. Atp:Didp Phosphotransferase (rxn02517_c), EC 2.7.4.6
   dIDP + ATP <-> dITP + ADP  (cytosol)
   Genes: lff:LBFF_1100 or ntp:CRH09_10085

63. 2'-Deoxyinosine-5'-triphosphate pyrophosphohydrolase (rxn02518_c), EC 3.6.1.-, 3.6.1.19
   H2O + dITP -> dIMP + PPi + 2 H+  (cytosol)
   Genes: cst:CLOST_0588 or hadh:FRZ61_49710 or ntp:CRH09_34650 or ntp:CRH09_07285 or noh:G5V57_13955

64. APS:ATP adenylyltransferase (rxn35431_c), EC 2.7.7.53
   ATP + APS -> Sulfate + H+ + AppppA  (cytosol)
   Genes: suli:C1J05_04215 or ntp:CRH09_23180 or dma:DMR_24830 or mmal:CKJ54_13250 or mia:OCU_51150 or cub:BJK06_00940

65. P1,P4-Bis(5'-Adenosyl)-Tetraphosphate Adenylohydrolase (rxn00133_c), EC 3.6.1.17, 3.6.1.61
   AppppA + H2O <-> ATP + AMP + H+  (cytosol)
   Genes: tuz:TUZN_2151 or lbr:LVIS_1780 or tco:Theco_2395

66. Bis(5'-Nucleosyl)-Tetraphosphatase (Symmetrical) (rxn35438_c), EC 3.6.1.41
   H2O + AppppA <-> 2 ADP  (cytosol)
   Genes: bha:BH2845

67. ADP:ATP adenylyltransferase (rxn35428_c), EC 2.7.7.53
   ATP + ADP -> Phosphate + H+ + AppppA  (cytosol)
   Genes: suli:C1J05_04215 or ntp:CRH09_23180 or dma:DMR_24830 or mmal:CKJ54_13250 or mia:OCU_51150 or cub:BJK06_00940

68. 2'-Deoxyguanosine 5'-diphosphate:oxidized-thioredoxin (rxn30429_c), EC 1.17.4.1
   GDP + trdrd <-> H2O + dGDP + trdox  (cytosol)
   Genes: ntp:CRH09_28925 or mkr:MKOR_38700 or ntp:CRH09_28900 or thef:E1B22_05235 or jpo:G7058_09485 or dau:Daud_1269

69. Dgdp Phosphotransferase (rxn33383_c), EC 2.7.4.6
   dGDP + ATP <-> dGTP + ADP  (cytosol)
   Genes: lff:LBFF_1100 or ntp:CRH09_10085

70. 2'-Deoxyguanosine 5'-triphosphate diphosphohydrolase (rxn32974_c), EC 3.6.1.-, 3.6.1.19
   H2O + dGTP -> PPi + 2 H+ + dGMP  (cytosol)
   Genes: cst:CLOST_0588 or hadh:FRZ61_49710 or ntp:CRH09_34650 or ntp:CRH09_07285 or noh:G5V57_13955

71. Dgmp Phosphotransferase (rxn32939_c), EC 2.7.4.12, 2.7.4.8
   dGMP + ATP + H+ <-> ADP + dGDP  (cytosol)
   Genes: ntp:CRH09_27535 or ntp:CRH09_22450 or pvn:A7sIIA15_03470 or plim:PHILAsVB114_03325

72. dATP:pyruvate O2-phosphotransferase (rxn35430_c), EC 2.7.1.40
   Phosphoenolpyruvate + H+ + dGDP <-> Pyruvate + dGTP  (cytosol)
   Genes: mlp:MLM_2537 or ntp:CRH09_13270

73. GTP:pyruvate 2-O-phosphotransferase (rxn35442_c), EC 2.7.1.40
   GDP + Phosphoenolpyruvate + H+ <-> Pyruvate + GTP  (cytosol)
   Genes: mlp:MLM_2537 or ntp:CRH09_13270

74. dATP:pyruvate 2-O-phosphotransferase (rxn35439_c), EC 2.7.1.40
   Phosphoenolpyruvate + H+ + dADP <-> Pyruvate + dATP  (cytosol)
   Genes: mlp:MLM_2537 or ntp:CRH09_13270

75. Dadp Phosphotransferase (rxn31847_c), EC 2.7.4.6
   dADP + ATP <-> dATP + ADP  (cytosol)
   Genes: lff:LBFF_1100 or ntp:CRH09_10085

76. 2'-Deoxyguanosine 5'-monophosphate phosphohydrolase (rxn32378_c), EC 3.1.3.5
   H2O + dGMP -> Phosphate + Deoxyguanosine  (cytosol)
   Genes: aja:AJAP_41355 or avi:Avi_3711 or ntp:CRH09_16345 or chon:NIES4102_28020 or bana:BARAN1_0251

77. 2'-Deoxyadenosine 5'-diphosphate:oxidized-thioredoxin (rxn30428_c), EC 1.17.4.1
   ADP + trdrd <-> H2O + dADP + trdox  (cytosol)
   Genes: ntp:CRH09_28925 or mkr:MKOR_38700 or ntp:CRH09_28900 or thef:E1B22_05235 or jpo:G7058_09485 or dau:Daud_1269

78. Atp:Damp Phosphotransferase (rxn32473_c), EC 2.7.4.11, 2.7.4.3
   ATP + H+ + dAMP <-> ADP + dADP  (cytosol)
   Genes: slau:SLA_2061 or ntp:CRH09_05400

79. Adp-Ribose Pyrophosphatase (rxn28560_c), EC 3.6.1.-, 3.6.1.13, 3.6.1.21
   ADPribose + H2O -> AMP + 2 H+ + ribose-5-phosphate  (cytosol)
   Genes: sro:Sros_9419 or mta:Moth_1504 or pca:Pcar_0414 or bih:BIP78_1380 or nal:B005_4391 or tgl:HFZ77_00905 or nda:Ndas_4483 or kbs:EPA93_38825 or sals:SLNWT_0596 or rva:Rvan_1342

80. 5'-Nucleotidase (rxn31973_c), EC 3.1.3.5
   H2O + AMP -> Phosphate + Adenosine  (cytosol)
   Genes: aja:AJAP_41355 or avi:Avi_3711 or ntp:CRH09_16345 or chon:NIES4102_28020 or bana:BARAN1_0251

81. ADENOSINE-KINASE-RXN (rxn38020_c), EC 2.7.1.20, 2.7.1.74
   ATP + Adenosine -> ADP + AMP + H+  (cytosol)
   Genes: ntp:CRH09_12330

82. 2'-Deoxyadenosine 5'-monophosphate phosphohydrolase (rxn33474_c), EC 3.1.3.5
   dAMP + H2O -> Phosphate + Deoxyadenosine  (cytosol)
   Genes: aja:AJAP_41355 or avi:Avi_3711 or ntp:CRH09_16345 or chon:NIES4102_28020 or bana:BARAN1_0251

83. Gtp Diphosphokinase (rxn33193_c), EC 2.7.6.5
   ATP + GTP <-> Guanosine 5'-triphosphate,3'-diphosphate + AMP + 2 H+  (cytosol)
   Genes: ntp:CRH09_22780

84. Guanosine-5'-Triphosphate,3'-Diphosphate Pyrophosphatase (rxn33412_c), EC 3.6.1.11, 3.6.1.40
   H2O + Guanosine 5'-triphosphate,3'-diphosphate -> Phosphate + H+ + Guanosine 3',5'-bis(diphosphate)  (cytosol)
   Genes: ntp:CRH09_37005 or crd:CRES_1615 or ntp:CRH09_34545

85. Guanosine-3',5'-bis(diphosphate) 3'-pyrophosphohydrolase (rxn33062_c), EC 3.1.7.2
   Guanosine 3',5'-bis(diphosphate) + H2O -> PPi + GDP  (cytosol)
   Genes: ntp:CRH09_22780

86. GTP diphosphohydrolase (diphosphate-forming) (rxn33568_c), EC 3.6.1.19, 3.6.1.8
   H2O + GTP -> PPi + 2 H+ + GMP  (cytosol)
   Genes: cst:CLOST_0588 or hadh:FRZ61_49710 or ntp:CRH09_34650 or ntp:CRH09_07285 or noh:G5V57_13955

87. Glutamine Ribosylpyrophosphate 5-Phosphate Amidotransferase (rxn28100_c), EC 2.4.2.14
   H2O + L-Glutamine + PRPP -> PPi + L-Glutamate + H+ + 5-Phosphoribosylamine  (cytosol)
   Genes: ntp:CRH09_03775

88. Phosphoribosylglycinamide Synthetase (rxn27916_c), EC 6.3.4.13
   5-Phosphoribosylamine + ATP + Glycine -> ADP + Phosphate + H+ + GAR  (cytosol)
   Genes: mtw:CQW49_04980 or ntp:CRH09_03645

89. Adenylokinase (rxn27685_c), EC 2.7.4.3
   ATP + AMP + H+ <-> 2 ADP  (cytosol)
   Genes: slau:SLA_2061 or ntp:CRH09_05400

90. 1-(5'-Phosphoribosyl)-5-Amino-4-Imidazolecarboxamide:Pyrophosphate Phosphoribosyltransferase (rxn03039_c), EC 2.4.2.7
   5-Amino-4-imidazolecarboxyamide + PRPP -> AICAR + PPi + H+  (cytosol)
   Genes: ntp:CRH09_22885 or syf:Synpcc7942_2454

91. 5-carboxyamino-1-(5-phospho-D-ribosyl)imidazole carboxymutase (rxn05115_c), EC 5.4.99.18
   5'-Phosphoribosyl-4-carboxy-5-aminoimidazole -> H+ + 5-phosphoribosyl-5-carboxyaminoimidazole  (cytosol)
   Genes: ntp:CRH09_06600

92. 2',3'-Cyclic GMP 3'-nucleotidohydrolase (rxn19339_c), EC 3.1.4.16
   2',3'-Cyclic GMP + H2O <-> Gp + H+  (cytosol)
   Genes: chon:NIES4102_28020

93. 3'-nucleotidase (GMP) (rxn17765_c), EC 3.1.3.6
   H2O + Gp -> Phosphate + Guanosine  (cytosol)
   Genes: chon:NIES4102_28020

94. 2',3'-Cyclic AMP 3'-nucleotidohydrolase (rxn19338_c), EC 3.1.4.16
   2',3'-Cyclic AMP + H2O <-> 3'-AMP + H+  (cytosol)
   Genes: chon:NIES4102_28020

95. 3'-Adenosine monophosphate phosphohydrolase (rxn17763_c), EC 3.1.3.6
   H2O + 3'-AMP -> Phosphate + Adenosine  (cytosol)
   Genes: chon:NIES4102_28020